AGORA2 Enterococcus faecium E1575: Fructose and mannose metabolism
Organism: Enterococcus faecium E1575
12 reactions and 11 genes.

- D-Fructose 1-phosphate <=> Dihydroxyacetone phosphate + D-Glyceraldehyde in the cytosol. D-Fructose 1-Phosphate D-Glyceraldehyde-3-Phosphate-Lyase (EC 4.1.2.13), encoded by OI9_RS07150.
- L-Rhamnulose 1-phosphate <=> Dihydroxyacetone phosphate + (S)-lactaldehyde in the cytosol. Rhamnulose-1-phosphate aldolase (EC 4.1.2.19), encoded by OI9_RS14585.
- ATP + D-Mannose => ADP + H+ + D-Mannose 6-phosphate in the cytosol. Hexokinase (D-Mannose:ATP) (EC 2.7.1.1, 2.7.1.7), no gene assigned.
- D-Mannose 6-phosphate <=> D-Fructose 6-phosphate in the cytosol. Mannose-6-Phosphate Isomerase (EC 5.3.1.8), encoded by OI9_RS15045.
- D-Fructose 6-phosphate + phosphate => Acetyl phosphate + D-Erythrose 4-phosphate + H2O in the cytosol. D-Fructose-6-phosphate D-erythrose-4-phosphate-lyase (EC 4.1.2.22), encoded by OI9_RS10395.
- D-Mannitol 1-phosphate + NAD+ <=> D-Fructose 6-phosphate + H+ + NADH in the cytosol. mannitol-1-phosphate 5-dehydrogenase (EC 1.1.1.17), encoded by OI9_RS15005.
- NAD+ + D-Sorbitol 6-phosphate <=> D-Fructose 6-phosphate + H+ + NADH in the cytosol. sorbitol-6-phosphate dehydrogenase (EC 1.1.1.140), encoded by OI9_RS09755.
- D-Mannose 1-phosphate <=> D-Mannose 6-phosphate in the cytosol. Phosphomannomutase (EC 5.4.2.8), encoded by OI9_RS13100.
- ATP + D-Fructose => ADP + D-Fructose 6-phosphate + H+ in the cytosol. Hexokinase (D-Fructose:ATP) (EC 2.7.1.1, 2.7.1.4), no gene assigned.
- H2O + mannotriose (beta-1,4) <=> D-Galactose + Melibiose in the cytosol. Alpha-galactosidase (EC 3.2.1.22), encoded by OI9_RS10095 or OI9_RS17665.
- L-Rhamnose <=> L-Rhamnulose in the cytosol. L-rhamnose isomerase (EC 5.3.1.14), encoded by OI9_RS14580.
- ATP + L-Rhamnulose => ADP + H+ + L-Rhamnulose 1-phosphate in the cytosol. rhamnulokinase (EC 2.7.1.5), encoded by OI9_RS14575.

Genes: OI9_RS10395, OI9_RS07150, OI9_RS15005, OI9_RS15045, OI9_RS10095, OI9_RS17665, OI9_RS13100, OI9_RS14580, OI9_RS14575, OI9_RS14585, OI9_RS09755